Cardiolipin Biosynthesis CL(i-12:0/i-14:0/16:0/a-21:0) (SMP0389901)

Organism: Homo sapiens
Category: Metabolite Pathway / Metabolic

Summary:
Cardiolipin (CL) is an important component of the inner mitochondrial membrane where it constitutes about 20% of the total lipid composition. It is essential for the optimal function of numerous enzymes that are involved in mitochondrial energy metabolism (Wikipedia). Cardiolipin biosynthesis occurs mainly in the mitochondria, but there also exists an alternative synthesis route for CDP-diacylglycerol that takes place in the endoplasmic reticulum. This second route may supplement this pathway. All membrane-localized enzymes are coloured dark green in the image. First, dihydroxyacetone phosphate (or glycerone phosphate) from glycolysis is used by the cytosolic enzyme glycerol-3-phosphate dehydrogenase [NAD(+)] to synthesize sn-glycerol 3-phosphate. Second, the mitochondrial outer membrane enzyme glycerol-3-phosphate acyltransferase esterifies an acyl-group to the sn-1 position of sn-glycerol 3-phosphate to form 1-acyl-sn-glycerol 3-phosphate (lysophosphatidic acid or LPA). Third, the enzyme 1-acyl-sn-glycerol-3-phosphate acyltransferase converts LPA into phosphatidic acid (PA or 1,2-diacyl-sn-glycerol 3-phosphate) by esterifying an acyl-group to the sn-2 position of the glycerol backbone. PA is then transferred to the inner mitochondrial membrane to continue cardiolipin synthesis. Fourth, magnesium-dependent phosphatidate cytidylyltransferase catalyzes the conversion of PA into CDP-diacylglycerol. Fifth, CDP-diacylglycerol--glycerol-3-phosphate 3-phosphatidyltransferase synthesizes phosphatidylglycerophosphate (PGP). Sixth, phosphatidylglycerophosphatase and protein-tyrosine phosphatase dephosphorylates PGP to form phosphatidylglycerol (PG). Last, cardiolipin synthase catalyzes the synthesis of cardiolipin by transferring a phosphatidyl group from a second CDP-diacylglycerol to PG. It requires a divalent metal cation cofactor.

Reactions among these elements:
1. Dihydroxyacetone phosphate + NADH => Glycerol 3-phosphate + NAD; catalyst: Glycerol-3-phosphate dehydrogenase [NAD(+)], cytoplasmic (GPD1)
2. Isododecanoyl-CoA + Glycerol 3-phosphate => Coenzyme A + LysoPA(i-12:0/0:0); catalyst: Glycerol-3-phosphate acyltransferase (GPAM)
3. LysoPA(i-12:0/0:0) + Isotetradecanoyl-CoA => PA(i-12:0/i-14:0) + Coenzyme A; catalyst: 1-Acyl-sn-glycerol-3-phosphate acyltransferase epsilon (AGPAT5)
4. Cytidine triphosphate + PA(i-12:0/i-14:0) => Pyrophosphate + CDP-DG(i-12:0/i-14:0); catalyst: Phosphatidate cytidylyltransferase 2 (CDS2)
5. CDP-DG(i-12:0/i-14:0) + Glycerol 3-phosphate => PGP(i-12:0/i-14:0) + Cytidine monophosphate; catalyst: CDP-diacylglycerol--glycerol-3-phosphate 3-phosphatidyltransferase, mitochondrial (PGS1)

Proteins:
Glycerol-3-phosphate dehydrogenase [NAD(+)], cytoplasmic (GPD1, P21695); 1-Acyl-sn-glycerol-3-phosphate acyltransferase epsilon (AGPAT5, Q9NUQ2); Phosphatidate cytidylyltransferase 2 (CDS2, O95674); CDP-diacylglycerol--glycerol-3-phosphate 3-phosphatidyltransferase, mitochondrial (PGS1, Q32NB8); Phosphatidylglycerophosphatase and protein-tyrosine phosphatase 1 (PTPMT1, Q8WUK0); Cardiolipin synthase (CRLS1, Q9UJA2); Glycerol-3-phosphate acyltransferase

Genes in the diagram:
GPAM

Metabolites:
CDP-DG(i-12:0/i-14:0); Coenzyme A; Cytidine monophosphate; Cytidine triphosphate; Dihydroxyacetone phosphate; Glycerol 3-phosphate; Hydrogen Ion; Isododecanoyl-CoA; Isotetradecanoyl-CoA; LysoPA(i-12:0/0:0); NAD; NADH; PA(i-12:0/i-14:0); PG(16:0/16:0); PGP(i-12:0/i-14:0); Phosphate; Pyrophosphate; Water

References:
PMID 16678169, PMID 21173190, PMID 22409430, PMID 16460752, PMID 24549054, PMID 7772607, PMID 14702039, PMID 17974005